One subsystem of ecModel_batch (SysBioChalmers/EnzymeConstrained_humanModels), a genome-scale metabolic model of Homo sapiens: 13 reactions and 9 genes.

1. Phospholipase D (No1)
   H2O [cytosol] + PI pool [cytosol] + 0.00029869 prot_O14939 [extracellular] → H+ [cytosol] + inositol [cytosol] + phosphatidate-LD-PI pool [cytosol]
   Genes: PLD2

2. Phospholipase D (No1)
   H2O [endoplasmic reticulum] + PI pool [endoplasmic reticulum] + 0.00029869 prot_Q13393 [extracellular] → H+ [endoplasmic reticulum] + inositol [endoplasmic reticulum] + phosphatidate-LD-PI pool [endoplasmic reticulum]
   Genes: PLD1

3. Phosphatidylinositol-3,4-Bisphosphate 4-Phosphatase (No1)
   H2O [mitochondria] + phosphatidylinositol-4,5-bisphosphate [mitochondria] + 5.0413e-07 prot_Q9NWU1 [extracellular] → Pi [mitochondria] + 1-phosphatidyl-1D-myo-inositol-5-phosphate [mitochondria]
   Genes: OXSM

4. 1-Phosphatidylinositol 4-Kinase (arm)
   ATP + 1-phosphatidyl-1D-myo-inositol-5-phosphate → pmet_RE2972M  (mitochondria)
   Genes: PI4KB or PI4KA

5. 1-Phosphatidylinositol 4-Kinase (No1)
   0.00010028 prot_Q9UBF8 [extracellular] + pmet_RE2972M [mitochondria] → ADP [mitochondria] + H+ [mitochondria] + phosphatidylinositol-4,5-bisphosphate [mitochondria]
   Genes: PI4KB

6. 1-Phosphatidylinositol 4-Kinase (No2)
   0.00010028 prot_P42356 [extracellular] + pmet_RE2972M [mitochondria] → ADP [mitochondria] + H+ [mitochondria] + phosphatidylinositol-4,5-bisphosphate [mitochondria]
   Genes: PI4KA

7. Phosphatidylinositol-3,4-Bisphosphate 4-Phosphatase (reversible) (No1)
   Pi [mitochondria] + 1-phosphatidyl-1D-myo-inositol-5-phosphate [mitochondria] + 5.0413e-07 prot_Q9NWU1 [extracellular] → H2O [mitochondria] + phosphatidylinositol-4,5-bisphosphate [mitochondria]
   Genes: OXSM

8. 1-Phosphatidylinositol-4-Phosphate 5-Kinase (arm)
   ATP + phosphatidylinositol-3,5-bisphosphate → pmet_RE1957R  (endoplasmic reticulum)
   Genes: PIP4K2A or PIP4K2C or PIP4K2B

9. 1-Phosphatidylinositol-4-Phosphate 5-Kinase (No1)
   0.026455 prot_P48426 [extracellular] + pmet_RE1957R [endoplasmic reticulum] → ADP [endoplasmic reticulum] + H+ [endoplasmic reticulum] + phosphatidylinositol-3,4,5-trisphosphate [endoplasmic reticulum]
   Genes: PIP4K2A

10. Phosphatidylinositol-3,4,5-Trisphosphate 3-Phosphatase (No1)
   H2O [endoplasmic reticulum] + phosphatidylinositol-3,4,5-trisphosphate [endoplasmic reticulum] + 0.0023148 prot_Q6XPS3 [extracellular] → phosphatidylinositol-3,5-bisphosphate [endoplasmic reticulum] + Pi [endoplasmic reticulum]
   Genes: TPTE2

11. Phosphatidylinositol-3,4,5-Trisphosphate 3-Phosphatase (reversible) (No1)
   phosphatidylinositol-3,5-bisphosphate [endoplasmic reticulum] + Pi [endoplasmic reticulum] + 0.0023148 prot_Q6XPS3 [extracellular] → H2O [endoplasmic reticulum] + phosphatidylinositol-3,4,5-trisphosphate [endoplasmic reticulum]
   Genes: TPTE2

12. 1-Phosphatidylinositol-4-Phosphate 5-Kinase (No2)
   0.026455 prot_Q8TBX8 [extracellular] + pmet_RE1957R [endoplasmic reticulum] → ADP [endoplasmic reticulum] + H+ [endoplasmic reticulum] + phosphatidylinositol-3,4,5-trisphosphate [endoplasmic reticulum]
   Genes: PIP4K2C

13. 1-Phosphatidylinositol-4-Phosphate 5-Kinase (No3)
   0.026455 prot_P78356 [extracellular] + pmet_RE1957R [endoplasmic reticulum] → ADP [endoplasmic reticulum] + H+ [endoplasmic reticulum] + phosphatidylinositol-3,4,5-trisphosphate [endoplasmic reticulum]
   Genes: PIP4K2B

Genes: OXSM, PIP4K2A, PIP4K2C, PIP4K2B, PI4KB, PI4KA, TPTE2, PLD2, PLD1

Subsystem: Phosphatidylinositol phosphate metabolism